One subsystem of P3_D2 (Mvgnu/glyclact), a genome-scale metabolic model of an organism or community that the file does not name: 10 reactions and 6 genes.
The model file names no subsystems; reactions are grouped by the subsystem or pathway that their identifiers have in BiGG, VMH, KEGG or MetaCyc, so a group may be only a fragment of its pathway.

1. Arginase, EC 3.5.3.1
   L-Arginine + H2O => L Ornithine + Urea  (cytosol)
   Genes: HCFLCFEL_02738

2. Ornithine transaminase, EC 2.6.1.13
   2-Oxoglutarate + L Ornithine => L-Glutamate 5-semialdehyde + L-Glutamate  (cytosol)
   Genes: HCFLCFEL_03309

3. 3 hydroxyisobutyrate dehydrogenase
   3-Hydroxy-2-methylpropanoate + NAD+ => 2-Methyl-3-oxopropanoate + H+ + NADH  (cytosol)
   Genes: HCFLCFEL_03293

4. Imidazolonepropionase, EC 3.5.2.7
   4-Imidazolone-5-propanoate + H2O => N-Formimidoyl-L-glutamate  (cytosol)
   Genes: HCFLCFEL_03909

5. Formimidoylglutamase, EC 3.5.3.8
   N-Formimidoyl-L-glutamate + H2O => Formamide + L-Glutamate  (cytosol)
   Genes: HCFLCFEL_03848

6. L methionine R oxide reductase  trdrd
   L methionine R oxide + Reduced thioredoxin => H2O + L-Methionine + Oxidized thioredoxin  (cytosol)

7. L methionine S oxide reductase  trdrd, EC 1.8.4.13, 1.8.4.14
   L Methionine S oxide + Reduced thioredoxin => H2O + L-Methionine + Oxidized thioredoxin  (cytosol)

8. 5 deoxyribos 5 ylhomocysteinase, EC 4.4.1.21
   H2O + S-Ribosyl-L-homocysteine => L-Homocysteine + D-Ribose  (cytosol)

9. Sulfinoalanine decarboxylase, EC 4.1.1.15, 4.1.1.29
   L-Cysteate + H+ => CO2 + Taurine  (cytosol)

10. Tryptophanase  L cysteine, EC 4.4.1.1, 4.4.1.28, 4.4.1.8
   L-Cysteine + H2O => Hydrogen sulfide + Ammonium + Pyruvate  (cytosol)
   Genes: HCFLCFEL_00606

Subsystem: Amino acids and related molecules